One subsystem of Clostridium_beijerinckii_ATCC_35702_SA-1_SEED_model (marcelo-nd/bacarena_DF), a genome-scale metabolic model of Clostridium beijerinckii ATCC 35702: 3 reactions and 2 genes.
The model file names no subsystems; reactions are grouped by the subsystem or pathway that their identifiers have in BiGG, VMH, KEGG or MetaCyc, so a group may be only a fragment of its pathway.

- Biotinyl-5-AMP + Apo-[carboxylase] <=> AMP + H+ + Holo-[carboxylase] in the cytosol_0. Biotinyl-5'-AMP:apo-[carboxylase] ligase (AMP-forming) (EC 6.3.4.10, 6.3.4.11, 6.3.4.15), encoded by fig|864803.3.peg.2892.
- PPi + Biotinyl-5-AMP => ATP + BIOT in the cytosol_0. Biotin:CoA ligase (AMP-forming) (EC 6.2.1.11, 6.3.4.10, 6.3.4.11), encoded by fig|864803.3.peg.2892.
- H2O + Biocytin <=> L-Lysine + BIOT in the cytosol_0. N6-D-Biotinyl-L-lysine amidohydrolase (EC 3.5.1.12), encoded by fig|864803.3.peg.2054.

Subsystem: Biotin metabolism